# Fatty acid biosynthesis - Methanobacterium sp. MZ-A1
KEGG pathway metn00061
Organism: Methanobacterium sp. MZ-A1 (Prokaryotes > Archaea > Methanobacteriota > Methanobacterium)
Projected from a reference pathway through KEGG orthologs, so not all of it need apply to this organism.
Class: Metabolism > Lipid metabolism

Reactions:
* Hexadecanoic acid => Palmitoyl-CoA. ATP + Hexadecanoic acid + CoA <=> AMP + Palmitoyl-CoA + Diphosphate (R01280, EC 6.2.1.3). Catalysed by long-chain-fatty-acid---CoA ligase: BK008_03795.
* Long-chain fatty acid => Long-chain acyl-CoA. ATP + Long-chain fatty acid + CoA <=> AMP + Diphosphate + Long-chain acyl-CoA (R00390, EC 6.2.1.3). Catalysed by long-chain-fatty-acid---CoA ligase: BK008_03795.

Modules complete in this genome:
* beta-Oxidation, acyl-CoA synthesis (M00086)
